# Cardiolipin Biosynthesis CL(13:0/i-13:0/14:0/23:0) (SMP0624282)

Organism: Rattus norvegicus
Category: Metabolite Pathway / Metabolic
Propagated by homology from SMP0196990

## Summary
Cardiolipin (CL) is an important component of the inner mitochondrial membrane where it constitutes about 20% of the total lipid composition. It is essential for the optimal function of numerous enzymes that are involved in mitochondrial energy metabolism (Wikipedia). Cardiolipin biosynthesis occurs mainly in the mitochondria, but there also exists an alternative synthesis route for CDP-diacylglycerol that takes place in the endoplasmic reticulum. This second route may supplement this pathway. All membrane-localized enzymes are coloured dark green in the image. First, dihydroxyacetone phosphate (or glycerone phosphate) from glycolysis is used by the cytosolic enzyme glycerol-3-phosphate dehydrogenase [NAD(+)] to synthesize sn-glycerol 3-phosphate. Second, the mitochondrial outer membrane enzyme glycerol-3-phosphate acyltransferase esterifies an acyl-group to the sn-1 position of sn-glycerol 3-phosphate to form 1-acyl-sn-glycerol 3-phosphate (lysophosphatidic acid or LPA). Third, the enzyme 1-acyl-sn-glycerol-3-phosphate acyltransferase converts LPA into phosphatidic acid (PA or 1,2-diacyl-sn-glycerol 3-phosphate) by esterifying an acyl-group to the sn-2 position of the glycerol backbone. PA is then transferred to the inner mitochondrial membrane to continue cardiolipin synthesis. Fourth, magnesium-dependent phosphatidate cytidylyltransferase catalyzes the conversion of PA into CDP-diacylglycerol. Fifth, CDP-diacylglycerol--glycerol-3-phosphate 3-phosphatidyltransferase synthesizes phosphatidylglycerophosphate (PGP). Sixth, phosphatidylglycerophosphatase and protein-tyrosine phosphatase dephosphorylates PGP to form phosphatidylglycerol (PG). Last, cardiolipin synthase catalyzes the synthesis of cardiolipin by transferring a phosphatidyl group from a second CDP-diacylglycerol to PG. It requires a divalent metal cation cofactor.

## References
PMID 15057822, PMID 22673903, PMID 15489334, PMID 15632090